AGORA2 Ureaplasma parvum serovar 1 str ATCC 27813: NAD metabolism
Organism: Ureaplasma parvum serovar 1 str ATCC 27813
9 reactions and 7 genes.

1. NAD Kinase (NADK), EC 2.7.1.23
   ATP + Nicotinamide adenine dinucleotide -> ADP + proton + Nicotinamide adenine dinucleotide phosphate  (cytosol)
   Genes: g.1887.peg.64
   Rhea 18632; KEGG R00104; MetaNetX MNXR101882

2. nicotinamide-nucleotide adenylyltransferase (NMNAT), EC 2.7.7.1, 2.7.7.18
   ATP + proton + NMN -> Nicotinamide adenine dinucleotide + Diphosphate  (cytosol)
   Genes: g.1887.peg.415
   Rhea 21363; KEGG R00137; MetaNetX MNXR95841

3. NMN phosphatase (NMNPH), EC 3.1.3.2
   ADP + proton + NMN -> ATP + N-Ribosylnicotinamide  (cytosol)
   Genes: g.1887.peg.406
   MetaNetX MNXR4644

4. Purine-Nucleoside Phosphorylase (PNP), EC 2.4.2.-, 2.4.2.1
   hydrogenphosphate + N-Ribosylnicotinamide <-> proton + Nicotinamide + alpha-D-Ribose 1-phosphate  (cytosol)
   Genes: g.1887.peg.63
   KEGG R02294; MetaNetX MNXR103048

5. nucleotide phosphatase (NP1_r), EC 2.4.2.1
   proton + Nicotinate + alpha-D-Ribose 1-phosphate <-> Nicotinate D-ribonucleoside + hydrogenphosphate  (cytosol)
   Genes: g.1887.peg.63
   MetaNetX MNXR3856

6. NAD synthase (nh3) (NADS1), EC 6.3.1.5, 6.3.5.1
   ATP + Deamino-NAD+ + Ammonium -> AMP + proton + Nicotinamide adenine dinucleotide + Diphosphate  (cytosol)
   Genes: 515608.4.87.peg
   Rhea 21191; KEGG R00189; MetaNetX MNXR101897

7. NAPRTase (NAPRT), EC 2.4.2.11
   proton + Nicotinate + 5-Phospho-alpha-D-ribose 1-diphosphate -> Nicotinate D-ribonucleotide + Diphosphate  (cytosol)
   Genes: g.1887.peg.509
   MetaNetX MNXR101910

8. Nicotinate-Nucleotide Adenylyltransferase (NNATr), EC 2.7.7.1, 2.7.7.18
   ATP + proton + Nicotinate D-ribonucleotide -> Deamino-NAD+ + Diphosphate  (cytosol)
   Genes: 515608.4.96_4.peg
   Rhea 22863; KEGG R03005; MetaNetX MNXR101978

9. Nicotinate-nucleotide dimethylbenzimidazole phosphoribosyltransferase (NNDMBRT), EC 2.4.2.21
   5,6-Dimethylbenzimidazole + Nicotinate D-ribonucleotide -> N1-(5-Phospho-alpha-D-ribosyl)-5,6-dimethylbenzimidazole + proton + Nicotinate  (cytosol)
   MetaNetX MNXR3837